One subsystem of Gut microbiome atlas model msp_0904, a genome-scale metabolic model of Ruminococcaceae bacterium UBA5891 (metagenomic species pangenome msp_0904): 3 reactions.
The model file names no subsystems; reactions are grouped by the subsystem or pathway that their identifiers have in BiGG, VMH, KEGG or MetaCyc, so a group may be only a fragment of its pathway.

1. 3'-Phospho-5'-adenylyl sulfate 3'(2')-phosphohydrolase, EC 3.1.3.7
   H2O + 3-phosphoadenylylsulfate → Phosphate + H+ + APS  (cytosol)

2. Sulfite:oxygen oxidoreductase, EC 1.8.3.1
   H2O + O2 + Sulfite → H2O2 + Sulfate + H+  (cytosol)

3. hydrogen-sulfide:NADP+ oxidoreductase, EC 1.8.1.2, 1.8.2.2
   3 NADPH + 4 H+ + Sulfite → 3 H2O + 3 NADP + H2S  (cytosol)

Subsystem: Sulfur metabolism